Anthocyanin biosynthesis in Lactobacillus crispatus
Subsystem of Lactobacillus crispatus strain UMNLC3 (Tjmoutinho/Lactobacillus), a genome-scale metabolic model of Lactobacillus crispatus. It holds 6 reactions and 1 gene.
The model file names no subsystems; reactions are grouped by the subsystem or pathway that their identifiers have in BiGG, VMH, KEGG or MetaCyc, so a group may be only a fragment of its pathway.

1. hydroxycinnamoyl-CoA:anthocyanidin 3,5-diglucoside 5-O-glucoside-6'''-O-hydroxycinnamoyltransferase (rxn07670_c), EC 2.3.1.153
   4-Coumaroyl-CoA + Pelargonin <-> CoA + Pelargonidin 3-O-beta-D-glucoside 5-O-(6-coumaroyl-beta-D-glucoside)  (cytosol)
   Genes: 47770__SBML_DOTDSBML_DOT__peg_._349

2. hydroxycinnamoyl-CoA:anthocyanidin 3,5-diglucoside 5-O-glucoside-6'''-O-hydroxycinnamoyltransferase (rxn07721_c), EC 2.3.1.153
   Caffeoyl-CoA + Cyanin <-> CoA + Cyanidin 3-glucoside 5-caffeoylglucoside  (cytosol)
   Genes: 47770__SBML_DOTDSBML_DOT__peg_._349

3. hydroxycinnamoyl-CoA:anthocyanidin 3,5-diglucoside 5-O-glucoside-6'''-O-hydroxycinnamoyltransferase (rxn07734_c), EC 2.3.1.153
   Caffeoyl-CoA + Delphin <-> CoA + Delphinidin 3-glucoside 5-caffoyl-glucoside  (cytosol)
   Genes: 47770__SBML_DOTDSBML_DOT__peg_._349

4. hydroxycinnamoyl-CoA:anthocyanidin 3,5-diglucoside 5-O-glucoside-6'''-O-hydroxycinnamoyltransferase (rxn07673_c), EC 2.3.1.153
   4-Coumaroyl-CoA + Delphin <-> CoA + Delphinidin 3-O-beta-D-glucoside 5-O-(6-coumaroyl-beta-D-glucoside)  (cytosol)
   Genes: 47770__SBML_DOTDSBML_DOT__peg_._349

5. hydroxycinnamoyl-CoA:anthocyanidin 3,5-diglucoside 5-O-glucoside-6'''-O-hydroxycinnamoyltransferase (rxn07720_c), EC 2.3.1.153
   Caffeoyl-CoA + Pelargonin <-> CoA + Pelargonidin 3-glucoside 5-caffeoylglucoside  (cytosol)
   Genes: 47770__SBML_DOTDSBML_DOT__peg_._349

6. hydroxycinnamoyl-CoA:anthocyanidin 3,5-diglucoside 5-O-glucoside-6'''-O-hydroxycinnamoyltransferase (rxn07672_c), EC 2.3.1.153
   4-Coumaroyl-CoA + Cyanin <-> CoA + Cyanidin 3-O-beta-D-glucoside 5-O-(6-coumaroyl-beta-D-glucoside)  (cytosol)
   Genes: 47770__SBML_DOTDSBML_DOT__peg_._349